AGORA2 Staphylococcus lugdunensis HKU09 01: Beta-alanine metabolism
Organism: Staphylococcus lugdunensis HKU09 01
3 reactions and 3 genes.

- 4-Aminobutanal + H2O + NAD+ → 4-Aminobutanoate + 2 H+ + NADH in the cytosol. Aminobutyraldehyde Dehydrogenase (EC 1.2.1.-, 1.2.1.19, 1.2.1.3), encoded by (g.3016.peg.2050 or g.3016.peg.2218) or g.3016.peg.909. Rhea 19108; KEGG R02549; MetaNetX MNXR95191.
- 4-Aminobutanal + H2O + NADP+ ⇌ 4-Aminobutanoate + 2 H+ + NADPH in the cytosol. 4-Aminobutyraldehyde:nad[c]+ oxidoreductase (EC 1.2.1.3), encoded by g.3016.peg.2050 or g.3016.peg.2218. MetaNetX MNXR14923.
- beta-Aminopropion aldehyde + H2O + NAD+ → beta-alanine + 2 H+ + NADH in the cytosol. Beta-Aminopropion Aldehyde:NAD+ Oxidoreductase, encoded by g.3016.peg.2218 or g.3016.peg.2050. MetaNetX MNXR95891.

Genes: g.3016.peg.2050, g.3016.peg.2218, g.3016.peg.909